A KEGG organism pathway
Organism: Cyanobium sp. NIES-981 (Prokaryotes > Bacteria > Cyanobacteriota > Cyanobium)
Genes are placed on KEGG's reference pathway by orthology. The organism may not use every step.

Reactions
  Phenol => 4-Hydroxybenzoate. 4-Hydroxybenzoate <=> Phenol + CO2 (R01238, EC 4.1.1.61). Catalysed by flavin prenyltransferase: CBM981_0234.
  epsilon-Caprolactone => 6-Hydroxyhexanoic acid. epsilon-Caprolactone + H2O <=> 6-Hydroxyhexanoic acid (R03751, EC 3.1.1.17). Catalysed by gluconolactonase: CBM981_1651.
  1-Hydroxymethylnaphthalene => 1-Naphthaldehyde. 1-Hydroxymethylnaphthalene + NAD+ <=> 1-Naphthaldehyde + NADH + H+ (R06917, EC 1.1.1.1). Catalysed by S-(hydroxymethyl)glutathione dehydrogenase / alcohol dehydrogenase: frmA (CBM981_2131).
  (2-Naphthyl)methanol => 2-Naphthaldehyde. (2-Naphthyl)methanol + NAD+ <=> 2-Naphthaldehyde + NADH + H+ (R06927, EC 1.1.1.1). Catalysed by S-(hydroxymethyl)glutathione dehydrogenase / alcohol dehydrogenase: frmA.

Name of this pathway: Degradation of aromatic compounds - Cyanobium sp. NIES-981
KEGG pathway cyi01220
Class: Pathway map

Microorganisms are known to be capable of degrading diverse chemical substances including man-made chemicals in the environment that are mostly aromatic compounds. This diagram illustrates combination patterns of reaction modules for biodegradation of aromatic compounds, consisting of three main types of ring dihydroxylation modules, followed by meta- or ortho-cleavage modules, together with an optional preprocessing module for converting methyl group to carboxyl group on the aromatic ring.
